De Novo Triacylglycerol Biosynthesis TG(i-22:0/a-21:0/a-15:0) (SMP0149090)

Organism: Mus musculus
Category: Metabolite Pathway / Metabolic

Summary:
A triglyceride (TG, triacylglycerol, TAG, or triacylglyceride) is an ester derived from glycerol and three fatty acids. Triglycerides are the main constituents of body fat in humans and other animals, as well as vegetable fat. They are also present in the blood to enable the bidirectional transference of adipose fat and blood glucose from the liver, and are a major component of human skin oils. (Wikipedia) De novo biosynthesis of triglycerides is also known as the phosphatidic acid pathway, and it is mainly associated with the liver and adipose tissue. All membrane-localized enzymes are coloured dark green in the image. First, dihydroxyacetone phosphate (or glycerone phosphate) from glycolysis is used by the cytosolic enzyme glycerol-3-phosphate dehydrogenase [NAD(+)] to synthesize sn-glycerol 3-phosphate. Second, the mitochondrial outer membrane enzyme glycerol-3-phosphate acyltransferase esterifies an acyl-group to the sn-1 position of sn-glycerol 3-phosphate to form 1-acyl-sn-glycerol 3-phosphate (lysophosphatidic acid or LPA). The next three steps are localized to the endoplasmic reticulum membrane. The enzyme 1-acyl-sn-glycerol-3-phosphate acyltransferase converts LPA into phosphatidic acid (1,2-diacyl-sn-glycerol 3-phosphate) by esterifying an acyl-group to the sn-2 position of the glycerol backbone. Next, magnesium-dependent phosphatidate phosphatase catalyzes the conversion of phosphatidic acid into diacylglycerol. Last, the enzyme diacylglycerol O-acyltransferase synthesizes triacylglycerol from diacylglycerol and a fatty acyl-CoA.

Reactions among these elements:
1. Dihydroxyacetone phosphate + NADH => Glycerol 3-phosphate + NAD; catalysed by Glycerol-3-phosphate dehydrogenase [NAD(+)], cytoplasmic (Gpd1)
2. Isodocosanoyl-CoA + Glycerol 3-phosphate => Coenzyme A + LysoPA(i-22:0/0:0); catalysed by Glycerol-3-phosphate acyltransferase (Gpam)
3. LysoPA(i-22:0/0:0) + Anteisoheneicosanoyl-CoA => Coenzyme A + PA(i-22:0/a-21:0); catalysed by 1-Acyl-sn-glycerol-3-phosphate acyltransferase
4. PA(i-22:0/a-21:0) + Water => DG(i-22:0/a-21:0/0:0) + Phosphate; catalysed by Phosphatidate phosphatase
5. DG(i-22:0/a-21:0/0:0) + Anteisopentadecanoyl-CoA => TG(i-22:0/a-21:0/a-15:0) + Coenzyme A; catalysed by Diacylglycerol O-acyltransferase

Proteins:
Glycerol-3-phosphate dehydrogenase [NAD(+)], cytoplasmic (Gpd1, P13707)

Metabolites:
Anteisoheneicosanoyl-CoA; Anteisopentadecanoyl-CoA; Coenzyme A; DG(i-22:0/a-21:0/0:0); Dihydroxyacetone phosphate; Glycerol 3-phosphate; Hydrogen Ion; Isodocosanoyl-CoA; LysoPA(i-22:0/0:0); NAD; NADH; PA(i-22:0/a-21:0); Phosphate; TG(i-22:0/a-21:0/a-15:0); Water

References:
PMID 3027100, PMID 3755721, PMID 3015943, PMID 1721057, PMID 16682971, PMID 16141072, PMID 9299423, PMID 14656967, PMID 15367102, PMID 11792863, PMID 11138012, PMID 9789033